1507806.50 (emmamglass/Bacterial_Pathogens_GENRE_Database): Aminoacyl-tRNA biosynthesis
Organism: Campylobacter fetus subsp. testudinum
20 reactions and 28 genes.
The model file names no subsystems; reactions are grouped by the subsystem or pathway that their identifiers have in BiGG, VMH, KEGG or MetaCyc, so a group may be only a fragment of its pathway.
The model names genes by KEGG entries, such as cfp:CR44_03670. These are probably homologs, not this organism's own genes.

1. L-Leucine:tRNA(Leu) ligase (AMP-forming), EC 6.1.1.4
   L-Leucine + tRNA(Leu) + ATP ⇌ L-Leucyl-tRNA + PPi + AMP + H+  (cytosol)
   Genes: cfp:CR44_03670

2. Glycine:tRNA(Gly) ligase (AMP-forming), EC 6.1.1.14
   tRNA(Gly) + ATP + Glycine ⇌ Glycyl-tRNA(Gly) + PPi + AMP + H+  (cytosol)
   Genes: cff:CFF8240_1047 or cfp:CR44_04170

3. Histidyl-tRNA synthetase, EC 6.1.1.21
   L-Histidine + tRNA(His) + ATP ⇌ L-Histidyl-tRNA(His) + PPi + AMP + H+  (cytosol)
   Genes: camp:CFT03427_0890 or camp:CFT03427_0378

4. L-Proline:tRNA(Pro) ligase (AMP-forming), EC 6.1.1.15
   tRNA(Pro) + ATP + L-Proline ⇌ L-Prolyl-tRNA(Pro) + PPi + AMP + 2 H+  (cytosol)
   Genes: camp:CFT03427_0680 or arh:AHiyo8_14170

5. L-Threonine:tRNA(Thr) ligase (AMP-forming), EC 6.1.1.3
   tRNA(Thr) + ATP + L-Threonine ⇌ L-Threonyl-tRNA(Thr) + PPi + AMP + 2 H+  (cytosol)
   Genes: camp:CFT03427_1654

6. Arginyl-tRNA synthetase, EC 6.1.1.19
   tRNA(Arg) + ATP + L-Arginine ⇌ L-Arginyl-tRNA + PPi + AMP + H+  (cytosol)
   Genes: camp:CFT03427_1398

7. L-Phenylalanine:tRNA(Ala) ligase (AMP-forming), EC 6.1.1.20
   tRNA(Phe) + ATP + L-Phenylalanine ⇌ L-Phenylalanyl-tRNA(Phe) + PPi + AMP + H+  (cytosol)
   Genes: camp:CFT03427_1230 or cfp:CR44_06215

8. Aspartyl-tRNA synthetase, EC 6.1.1.12, 6.1.1.23
   tRNA(Asp) + ATP + L-Aspartate ⇌ L-Aspartyl-tRNA(Asp) + PPi + AMP + H+  (cytosol)
   Genes: camp:CFT03427_1174

9. L-Tryptophan -tRNA(Trp) ligase (AMP-forming), EC 6.1.1.2
   tRNA(Trp) + ATP + L-Tryptophan ⇌ L-Tryptophanyl-tRNA(Trp) + PPi + AMP + H+  (cytosol)
   Genes: camp:CFT03427_1306

10. L-Serine:tRNA(Ser) ligase (AMP-forming), EC 6.1.1.11
   tRNA(Ser) + ATP + L-Serine ⇌ L-Seryl-tRNA(Ser) + PPi + AMP + 2 H+  (cytosol)
   Genes: camp:CFT03427_1307

11. L-Methionine:tRNAMet ligase (AMP-forming), EC 6.1.1.10
   tRNA(Met) + ATP + L-Methionine ⇌ PPi + AMP + H+ + L-Methionyl-tRNA  (cytosol)
   Genes: cfp:CR44_04010

12. L-Tyrosine:tRNA(Tyr) ligase (AMP-forming), EC 6.1.1.1
   tRNA(Tyr) + ATP + L-Tyrosine ⇌ L-Tyrosyl-tRNA(Tyr) + PPi + AMP + H+  (cytosol)
   Genes: camp:CFT03427_1182 or mbc:MYB_02065

13. L-Valine:tRNAVal ligase (AMP-forming), EC 6.1.1.9
   L-Valine + tRNA(Val) + ATP ⇌ L-Valyl-tRNA(Val) + PPi + AMP + H+  (cytosol)
   Genes: camp:CFT03427_0953

14. Alanine---Trna Ligase, EC 6.1.1.7
   tRNA(Ala) + ATP + L-Alanine ⇌ L-Alanyl-tRNA + PPi + AMP + H+  (cytosol)
   Genes: camp:CFT03427_1008

15. Isoleucyl-tRNA synthetase, EC 6.1.1.5
   L-Isoleucine + tRNA(Ile) + ATP ⇌ L-Isoleucyl-tRNA(Ile) + PPi + AMP + H+  (cytosol)
   Genes: gxl:H845_2502 or camp:CFT03427_0613

16. L-Lysine:tRNALys ligase (AMP-forming), EC 6.1.1.6
   tRNA(Lys) + ATP + L-Lysine ⇌ L-Lysyl-tRNA + PPi + AMP  (cytosol)
   Genes: cfp:CR44_05695 or ahk:NCTC10172_01115

17. L-Cysteine:tRNA(Cys) ligase (AMP-forming), EC 6.1.1.16
   tRNA(Cys) + ATP + L-Cysteine ⇌ L-Cysteinyl-tRNA(Cys) + PPi + AMP + H+  (cytosol)
   Genes: camp:CFT03427_0778

18. Glutamate-Trna Ligase (Glutamyl-Trna Synthetase) (Glurs), Putative, EC 6.1.1.24
   tRNA(Gln) + ATP + L-Glutamate ⇌ Glu-tRNA(Gln) + PPi + AMP  (cytosol)
   Genes: camp:CFT03427_0111

19. Glu-Trna(Gln):L-Glutamine Amido-Ligase(Adp-Forming), EC 6.3.5.7
   H2O + ATP + L-Glutamine + Glu-tRNA(Gln) ⇌ Gln-tRNA(Gln) + ADP + Phosphate + L-Glutamate + H+  (cytosol)
   Genes: camp:CFT03427_0614 or cfp:CR44_05715 or camp:CFT03427_0764

20. Asp-tRNA(Asn):L-glutamine amido-ligase (ADP-forming), EC 6.3.5.6
   Asn-tRNA(Asn) + ADP + Phosphate + L-Glutamate + 2 H+ ⇌ Asp-tRNA(Asn) + H2O + ATP + L-Glutamine  (cytosol)
   Genes: camp:CFT03427_0614 or cfp:CR44_05715 or camp:CFT03427_0764